pyruvate decarboxylation in an organism or community that the file does not name
Subsystem of Model Exported from COBRA Toolbox (emilpaulitz/PCM), a genome-scale metabolic model of an organism or community that the file does not name. It holds 7 reactions and 5 genes.

1. Pyr dehydrogenase, EC 1.2.4.1
   (R)-N6-lipoyl-L-lysyl-[protein] + 2-(alpha-Hydroxyethyl)thiamine diphosphate + 0.0225332 prot_G00046 → ThPP, Thiamine pyrophosphate + (R)-N6-(S8-acetyldihydrolipoyl)-L-lysine residue  (chloroplast)
   Genes: ATN13_1G10090
   KEGG R03270; MetaNetX MNXR108063

2. DHL acetyltransferase, EC 2.3.1.12
   (R)-N6-(S8-acetyldihydrolipoyl)-L-lysine residue + CoA + 2.03235 prot_G00339 → [FA0705] CoA 2:0 [Acetyl coenzyme A] + (R)-N6-dihydrolipoyl-L-lysyl-(protein)  (chloroplast)
   Genes: ATN13_1G40710
   KEGG R02569; MetaNetX MNXR107584

3. DHL acetyltransferase (reversible), EC 2.3.1.12
   [FA0705] CoA 2:0 [Acetyl coenzyme A] + (R)-N6-dihydrolipoyl-L-lysyl-(protein) + 2.03235 prot_G00339 → (R)-N6-(S8-acetyldihydrolipoyl)-L-lysine residue + CoA  (chloroplast)
   Genes: ATN13_1G40710
   KEGG R02569; MetaNetX MNXR107584

4. DHL acetyltransferase, EC 2.3.1.12
   (R)-N6-(S8-acetyldihydrolipoyl)-L-lysine residue + CoA + 2.1089 prot_G00676 → [FA0705] CoA 2:0 [Acetyl coenzyme A] + (R)-N6-dihydrolipoyl-L-lysyl-(protein)  (chloroplast)
   Genes: ATN13_3G34850
   KEGG R02569; MetaNetX MNXR107584

5. DHL acetyltransferase (reversible), EC 2.3.1.12
   [FA0705] CoA 2:0 [Acetyl coenzyme A] + (R)-N6-dihydrolipoyl-L-lysyl-(protein) + 2.1089 prot_G00676 → (R)-N6-(S8-acetyldihydrolipoyl)-L-lysine residue + CoA  (chloroplast)
   Genes: ATN13_3G34850
   KEGG R02569; MetaNetX MNXR107584

6. Pyr dehydrogenase, EC 1.2.4.1
   (R)-N6-lipoyl-L-lysyl-[protein] + 2-(alpha-Hydroxyethyl)thiamine diphosphate + 0.0210917 prot_G00309 → ThPP, Thiamine pyrophosphate + (R)-N6-(S8-acetyldihydrolipoyl)-L-lysine residue  (chloroplast)
   Genes: ATN13_1G36980
   KEGG R03270; MetaNetX MNXR108063

7. Pyr dehydrogenase, EC 1.2.4.1
   (R)-N6-lipoyl-L-lysyl-[protein] + 2-(alpha-Hydroxyethyl)thiamine diphosphate + 0.0209608 prot_G00502 → ThPP, Thiamine pyrophosphate + (R)-N6-(S8-acetyldihydrolipoyl)-L-lysine residue  (chloroplast)
   Genes: ATN13_2G33690
   KEGG R03270; MetaNetX MNXR108063

Genes: ATN13_1G40710, ATN13_3G34850, ATN13_1G10090, ATN13_1G36980, ATN13_2G33690